One subsystem of 2702.329 (emmamglass/bacterialvaginosis_interactions), a genome-scale metabolic model of Gardnerella vaginalis: 3 reactions and 6 genes.
The model file names no subsystems; reactions are grouped by the subsystem or pathway that their identifiers have in BiGG, VMH, KEGG or MetaCyc, so a group may be only a fragment of its pathway.
Gene identifiers with a prefix, such as sanw:G7063_06460, appear to be sequence matches in KEGG and can belong to other species.

reaction | equation | compartment | EC | gene rule | PMID
Udp-N-Acetylmuramoyl-L-Alanyl-D-Glutamate:(L)-Meso-2,6-Diaminoheptanedioate Gamma-Ligase (Adp-Forming) | meso-2,6-Diaminopimelate + ATP + UDP-N-acetylmuramoyl-L-alanyl-D-glutamate → UDP-N-acetylmuramoyl-L-alanyl-D-gamma-glutamyl-meso-2-6-diaminopimelate + ADP + Phosphate + H+ | cytosol | 6.3.2.13 | sanw:G7063_06460 or smur:BWP33_05770 or bad:BAD_1085 | -
UDP-N-acetylmuramoyl-L-alanyl-D-glutamyl-meso-2,6-diaminopimeloyl-D-alanyl-D-alanine synthetase | ATP + Ala-Ala + UDP-N-acetylmuramoyl-L-alanyl-D-gamma-glutamyl-meso-2-6-diaminopimelate ⇌ ADP + Phosphate + H+ + UDP-N-acetylmuramoyl-L-alanyl-D-glutamyl-6-carboxy-L-lysyl-D-alanyl- D-alanine | cytosol | 6.3.2.10, 6.3.2.15 | gvh:HMPREF9231_1087 or slac:SKTS_14590 | -
N-Succinyl-LL-2,6-diaminoheptanedioate amidohydrolase | N-Succinyl-L-2,6-diaminopimelate + H2O ⇌ LL-2,6-Diaminopimelate + Succinate | cytosol | 3.5.1.18 | sgo:SGO_0459 | -

Subsystem: Lysine biosynthesis